# Cardiolipin Biosynthesis CL(i-14:0/i-15:0/i-19:0/22:0) (SMP0435318)

Organism: Homo sapiens
Category: Metabolite Pathway / Metabolic

## Summary
Cardiolipin (CL) is an important component of the inner mitochondrial membrane where it constitutes about 20% of the total lipid composition. It is essential for the optimal function of numerous enzymes that are involved in mitochondrial energy metabolism (Wikipedia). Cardiolipin biosynthesis occurs mainly in the mitochondria, but there also exists an alternative synthesis route for CDP-diacylglycerol that takes place in the endoplasmic reticulum. This second route may supplement this pathway. All membrane-localized enzymes are coloured dark green in the image. First, dihydroxyacetone phosphate (or glycerone phosphate) from glycolysis is used by the cytosolic enzyme glycerol-3-phosphate dehydrogenase [NAD(+)] to synthesize sn-glycerol 3-phosphate. Second, the mitochondrial outer membrane enzyme glycerol-3-phosphate acyltransferase esterifies an acyl-group to the sn-1 position of sn-glycerol 3-phosphate to form 1-acyl-sn-glycerol 3-phosphate (lysophosphatidic acid or LPA). Third, the enzyme 1-acyl-sn-glycerol-3-phosphate acyltransferase converts LPA into phosphatidic acid (PA or 1,2-diacyl-sn-glycerol 3-phosphate) by esterifying an acyl-group to the sn-2 position of the glycerol backbone. PA is then transferred to the inner mitochondrial membrane to continue cardiolipin synthesis. Fourth, magnesium-dependent phosphatidate cytidylyltransferase catalyzes the conversion of PA into CDP-diacylglycerol. Fifth, CDP-diacylglycerol--glycerol-3-phosphate 3-phosphatidyltransferase synthesizes phosphatidylglycerophosphate (PGP). Sixth, phosphatidylglycerophosphatase and protein-tyrosine phosphatase dephosphorylates PGP to form phosphatidylglycerol (PG). Last, cardiolipin synthase catalyzes the synthesis of cardiolipin by transferring a phosphatidyl group from a second CDP-diacylglycerol to PG. It requires a divalent metal cation cofactor.

## References
PMID 16678169, PMID 21173190, PMID 22409430, PMID 18238778, PMID 16460752, PMID 24549054, PMID 7772607, PMID 14702039, PMID 17974005